One subsystem of CHCC10675 (Chrats-Melkonian/mi_cheese), a genome-scale metabolic model of an organism or community that the file does not name: 16 reactions and 15 genes.
The model file names no subsystems; reactions are grouped by the subsystem or pathway that their identifiers have in BiGG, VMH, KEGG or MetaCyc, so a group may be only a fragment of its pathway.

- N2-Acetyl-L-ornithine + H2O → Acetate + Ornithine in the cytosol. Acetylornithine deacetylase (EC 3.5.1.16), encoded by CHCC10675_ID_27_73.
- Carbamoyl phosphate + Ornithine ⇌ L-Citrulline + H+ + Phosphate in the cytosol. Ornithine carbamoyltransferase (EC 2.1.3.3), encoded by CHCC10675_ID_22_116 or CHCC10675_ID_58_27.
- L-Aspartate + ATP + L-Citrulline → AMP + N(omega)-(L-Arginino)succinate + H+ + Diphosphate in the cytosol. Argininosuccinate synthase (EC 6.3.4.5), encoded by CHCC10675_ID_32_108.
- N(omega)-(L-Arginino)succinate ⇌ L-Arginine + Fumarate in the cytosol. Argininosuccinate lyase (EC 4.3.2.1), encoded by CHCC10675_ID_32_109.
- N2-Acetyl-L-ornithine + 2-Oxoglutarate ⇌ N-Acetyl-L-glutamate 5-semialdehyde + L-Glutamate in the cytosol. Acetylornithine transaminase (EC 2.6.1.11), encoded by CHCC10675_ID_18_22.
- N-Acetyl-L-glutamate 5-semialdehyde + NADP+ + Phosphate ⇌ N-Acetyl-L-glutamyl 5-phosphate + H+ + NADPH in the cytosol. N-acetyl-g-glutamyl-phosphate reductase (EC 1.2.1.38), encoded by CHCC10675_ID_18_25.
- N-Acetyl-L-glutamate 5-semialdehyde + H2O → Acetate + L-Glutamate 5-semialdehyde in the cytosol. N-acetylornithine deacetylase, encoded by CHCC10675_ID_27_73.
- L-Glutamate 5-semialdehyde → 1-Pyrroline-5-carboxylate + H+ + H2O in the cytosol. L-glutamate 5-semialdehyde dehydratase (spontaneous), spontaneous (no gene).
- 1-Pyrroline-5-carboxylate + 2 H+ + NADPH → NADP+ + L-Proline in the cytosol. Pyrroline-5-carboxylate reductase (EC 1.5.1.2), encoded by CHCC10675_ID_6_10.
- 1-Pyrroline-5-carboxylate + 2 H+ + NADH → NAD+ + L-Proline in the cytosol. Pyrroline-5-carboxylate reductase(nadh) (EC 1.5.99.8), encoded by CHCC10675_ID_6_10.
- Acetyl-CoA + L-Glutamate → N-Acetyl-L-glutamate + CoA + H+ in the cytosol. N-acetylglutamate synthase (EC 2.3.1.1), encoded by CHCC10675_ID_18_23 or CHCC10675_ID_18_24.
- N-Acetyl-L-glutamate + ATP → N-Acetyl-L-glutamyl 5-phosphate + ADP in the cytosol. Acetylglutamate kinase (EC 2.7.2.8), encoded by CHCC10675_ID_18_21.
- ATP + L-Glutamate → ADP + L-Glutamate 5-phosphate in the cytosol. Glutamate 5-kinase (EC 2.7.2.11), encoded by CHCC10675_ID_29_21.
- L-Glutamate 5-phosphate + H+ + NADPH → L-Glutamate 5-semialdehyde + NADP+ + Phosphate in the cytosol. Glutamate-5-semialdehyde dehydrogenase (EC 1.2.1.41), encoded by CHCC10675_ID_29_20.
- 2 ATP + L-Glutamine + H2O + Bicarbonate → 2 ADP + Carbamoyl phosphate + L-Glutamate + 2 H+ + Phosphate in the cytosol. Carbamoyl-phosphate synthase (glutamine-hydrolysing) (EC 6.3.5.5), encoded by CHCC10675_ID_28_50 and CHCC10675_ID_29_13.
- 2-Oxoglutarate + Putrescine → 4-Aminobutanal + L-Glutamate in the cytosol. Putrescine Transaminase (EC 2.6.1.82), no gene assigned.

Genes: CHCC10675_ID_18_21, CHCC10675_ID_18_23, CHCC10675_ID_18_24, CHCC10675_ID_27_73, CHCC10675_ID_18_22, CHCC10675_ID_18_25, CHCC10675_ID_32_109, CHCC10675_ID_32_108, CHCC10675_ID_28_50, CHCC10675_ID_29_13, CHCC10675_ID_29_20, CHCC10675_ID_29_21, CHCC10675_ID_22_116, CHCC10675_ID_58_27, CHCC10675_ID_6_10

Subsystem: Arginine and proline metabolism